One subsystem of AGORA2 Salmonella enterica subsp enterica serovar Enteritidis str CDC 2010K 1725, a genome-scale metabolic model of Salmonella enterica subsp enterica serovar Enteritidis str CDC 2010K 1725, version 2.01: 30 reactions and 24 genes.

1. 3-deoxy-D-manno-octulosonic-acid 8-phosphate synthease, reversible, EC 2.5.1.55
   D-Arabinose 5-phosphate + H2O + Phosphoenolpyruvate <=> 3-Deoxy-D-manno-octulosonate 8-phosphate + phosphate  (cytosol)
   Genes: SEEE1725_RS33975
   MetaNetX MNXR3176

2. 3-deoxy-manno-octulosonate-8-phosphatase, EC 3.1.3.45
   H2O + 3-Deoxy-D-manno-octulosonate 8-phosphate => 3-Deoxy-D-manno-2-octulosonate + phosphate  (cytosol)
   Genes: SEEE1725_RS43295
   MetaNetX MNXR3175

3. 3-deoxy-manno-octulosonate cytidylyltransferase, EC 2.7.7.38
   CTP + 3-Deoxy-D-manno-2-octulosonate => CMP-3-deoxy-D-manno-octulosonate + Diphosphate  (cytosol)
   Genes: SEEE1725_RS32170
   MetaNetX MNXR69298

4. 3-deoxy-D-manno-octulosonic acid transferase, EC 2.4.99.13
   CMP-3-deoxy-D-manno-octulosonate + KDO-lipid IV(A) <=> CMP + H+ + KDO(2)-lipid IV(A)  (cytosol)
   MetaNetX MNXR3620

5. Endotoxin Synthesis (lauroyl transferase), EC 2.3.1.-
   Dodecanoyl-ACP (n-C12:0ACP) + KDO(2)-lipid IV(A) => acyl carrier protein + KDO(2)-lipid IV(A) with laurate  (cytosol)
   Genes: SEEE1725_RS37120 or SEEE1725_RS33290 or SEEE1725_RS41450
   MetaNetX MNXR37169

6. Endotoxin Synthesis (myristoyl transferase), EC 2.3.1.-
   KDO(2)-lipid IV(A) with laurate + Myristoyl-ACP (n-C14:0ACP) => acyl carrier protein + KDO(2)-lipid (A)  (cytosol)
   MetaNetX MNXR26675

7. heptosyltransferase I (LPS core synthesis), EC 2.4.1.-
   ADP-L-glycero-D-manno-heptose + KDO(2)-lipid (A) => ADP + H+ + heptosyl-kdo2-lipidA  (cytosol)
   Genes: SEEE1725_RS31135
   MetaNetX MNXR2941

8. heptosyltransferase II (LPS core synthesis), EC 2.4.1.-
   ADP-L-glycero-D-manno-heptose + heptosyl-kdo2-lipidA => ADP + H+ + heptosyl-heptosyl-kdo2-lipidA  (cytosol)
   Genes: SEEE1725_RS31140
   MetaNetX MNXR2942

9. LPS heptose kinase I (LPS core synthesis), EC 2.7.1.166
   ATP + heptosyl-heptosyl-kdo2-lipidA => ADP + H+ + phospho-heptosyl-heptosyl-kdo2-lipidA  (cytosol)
   Genes: SEEE1725_RS31090
   MetaNetX MNXR69227

10. heptosyltransferase III (LPS core synthesis), EC 2.4.1.-
   ADP-L-glycero-D-manno-heptose + phospho-heptosyl-heptosyl-kdo2-lipidA => ADP + H+ + heptosyl-phospho-heptosyl-heptosyl-kdo2-lipidA  (cytosol)
   Genes: SEEE1725_RS31080
   MetaNetX MNXR83108

11. LPS heptose kinase II (LPS core synthesis), EC 2.7.1.167
   ATP + heptosyl-phospho-heptosyl-heptosyl-kdo2-lipidA => ADP + H+ + phospho-heptosyl-phospho-heptosyl-heptosyl-kdo2-lipidA  (cytosol)
   Genes: SEEE1725_RS31115
   MetaNetX MNXR69228

12. 3-deoxy-D-manno-octulosonic acid transferase III (LPS core biosynthesis), EC 2.4.99.12
   CMP-3-deoxy-D-manno-octulosonate + phospho-heptosyl-phospho-heptosyl-heptosyl-kdo2-lipidA => CMP + H+ + kdo-phospho-heptosyl-phospho-heptosyl-heptosyl-kdo2-lipidA  (cytosol)
   Genes: SEEE1725_RS31120
   MetaNetX MNXR69478

13. rhamnosyltransferase I (LPS core biosynthesis), EC 2.4.1.-
   dTDP-L-rhamnose + kdo-phospho-heptosyl-phospho-heptosyl-heptosyl-kdo2-lipidA => dTDP + H+ + inner core oligosaccharide lipid A (E coli)  (cytosol)
   MetaNetX MNXR94267

14. glucosyltransferase I (LPS core synthesis), EC 2.4.1.-
   inner core oligosaccharide lipid A (E coli) + UDPglucose => glucosyl-inner core oligosaccharide lipid A + H+ + UDP  (cytosol)
   Genes: SEEE1725_RS31085
   MetaNetX MNXR94192

15. galactosyltransferase I (LPS core synthesis), EC 2.4.1.-
   glucosyl-inner core oligosaccharide lipid A + UDPglucose => galactosyl-glucosyl-inner core oligosaccharide lipid A + H+ + UDP  (cytosol)
   Genes: SEEE1725_RS31100
   MetaNetX MNXR69104

16. glucosyltransferase II (LPS core synthesis), EC 2.4.1.-
   galactosyl-glucosyl-inner core oligosaccharide lipid A + UDPglucose => glucosyl-galactosyl-glucosyl-inner core oligosaccharide lipid A + H+ + UDP  (cytosol)
   Genes: SEEE1725_RS48735
   MetaNetX MNXR69158

17. glucosyltransferase III (LPS core synthesis), EC 2.4.1.-
   glucosyl-galactosyl-glucosyl-inner core oligosaccharide lipid A + UDPglucose => glucosyl-glucosyl-galactosyl-glucosyl-inner core oligosaccharide lipid A + H+ + UDP  (cytosol)
   MetaNetX MNXR69159

18. heptosyltransferase IV (LPS core synthesis), EC 2.4.1.56
   ADP-L-glycero-D-manno-heptose + glucosyl-glucosyl-galactosyl-glucosyl-inner core oligosaccharide lipid A => ADP + core oligosaccharide lipid A + H+  (cytosol)
   Genes: SEEE1725_RS31125
   MetaNetX MNXR83109

19. 3-deoxy-D-manno-octulosonic acid transferase, EC 2.4.99.12
   CMP-3-deoxy-D-manno-octulosonate + 2,3,23-Tetrakis(beta-hydroxymyristoyl)-D-glucosaminyl-1,6-beta-D-glucosamine 1,4-bisphosphate => CMP + H+ + KDO-lipid IV(A)  (cytosol)
   MetaNetX MNXR3619

20. sedoheptulose 7-phosphate isomerase (reversible), EC 5.3.1.-
   Sedoheptulose 7-phosphate <=> D-Glycero-D-manno-heptose 7-phosphate  (cytosol)
   MetaNetX MNXR19002

21. D-glycero-D-manno-heptose 7-phosphate kinase, EC 2.7.1.167, 2.7.7.70
   ATP + D-Glycero-D-manno-heptose 7-phosphate => ADP + D-Glycero-D-manno-heptose 1,7-bisphosphate + H+  (cytosol)
   MetaNetX MNXR58824

22. D-glycero-D-manno-heptose 1,7-bisphosphate phosphatase, EC 3.1.3.82, 3.1.3.83
   D-Glycero-D-manno-heptose 1,7-bisphosphate + H2O => D-Glycero-D-manno-heptose 1-phosphate + phosphate  (cytosol)
   Genes: SEEE1725_RS39095
   MetaNetX MNXR2786

23. D-glycero-D-manno-hepose 1-phosphate adenyltransferase, EC 2.7.1.167, 2.7.7.70
   ATP + D-Glycero-D-manno-heptose 1-phosphate + H+ => ADP-D-glycero-D-manno-heptose + Diphosphate  (cytosol)
   MetaNetX MNXR74523

24. ADP-D-glycero-D-manno-heptose epimerase, EC 5.1.3.20
   ADP-D-glycero-D-manno-heptose => ADP-L-glycero-D-manno-heptose  (cytosol)
   Genes: SEEE1725_RS31145
   MetaNetX MNXR74422

25. dTDP-4-dehydrorhamnose reductase, reversible, EC 1.1.1.133
   dTDP-4-dehydro-6-deoxy-L-mannose(2-) + H+ + NADPH <=> dTDP-L-rhamnose + NADP+  (cytosol)
   Genes: SEEE1725_RS37875
   MetaNetX MNXR69950

26. UDP-3-O-acetylglucosamine deacetylase, EC 3.5.1.108
   H2O + UDP-3-O-(3-hydroxytetradecanoyl)-N-acetylglucosamine => Acetate + UDP-3-O-(3-hydroxytetradecanoyl)-D-glucosamine  (cytosol)
   Genes: SEEE1725_RS39685
   MetaNetX MNXR56025

27. UDP-3-O-(3-hydroxymyristoyl)glucosamine acyltransferase, EC 2.3.1.191
   (R)-3-Hydroxytetradecanoyl-[acyl-carrier protein] + UDP-3-O-(3-hydroxytetradecanoyl)-D-glucosamine => acyl carrier protein + H+ + UDP-2,3-bis(3-hydroxytetradecanoyl)glucosamine  (cytosol)
   Genes: SEEE1725_RS39205
   MetaNetX MNXR38093

28. Lipid A disaccaride synthase, EC 2.4.1.182
   2,3-Bis(3-hydroxytetradecanoyl)-beta-D-glucosaminyl 1-phosphate + UDP-2,3-bis(3-hydroxytetradecanoyl)glucosamine => H+ + Lipid A Disaccharide + UDP  (cytosol)
   Genes: SEEE1725_RS39190
   MetaNetX MNXR55674

29. Tetraacyldisaccharide 4kinase, EC 2.7.1.130
   ATP + Lipid A Disaccharide => ADP + H+ + 2,3,23-Tetrakis(beta-hydroxymyristoyl)-D-glucosaminyl-1,6-beta-D-glucosamine 1,4-bisphosphate  (cytosol)
   Genes: SEEE1725_RS32155
   MetaNetX MNXR5010

30. UDP-sugar hydrolase, EC 3.6.1.45
   H2O + UDP-2,3-bis(3-hydroxytetradecanoyl)glucosamine => 2 H+ + 2,3-Bis(3-hydroxytetradecanoyl)-beta-D-glucosaminyl 1-phosphate + UMP  (cytosol)
   Genes: SEEE1725_RS30030
   MetaNetX MNXR5314

Genes: SEEE1725_RS31145, SEEE1725_RS37120, SEEE1725_RS33290, SEEE1725_RS41450, SEEE1725_RS31100, SEEE1725_RS31085, SEEE1725_RS48735, SEEE1725_RS39095, SEEE1725_RS31090, SEEE1725_RS31115, SEEE1725_RS31135, SEEE1725_RS31140, SEEE1725_RS31080, SEEE1725_RS31125, SEEE1725_RS32170, SEEE1725_RS43295, SEEE1725_RS33975, SEEE1725_RS39190, SEEE1725_RS31120, SEEE1725_RS37875, SEEE1725_RS32155, SEEE1725_RS39205, SEEE1725_RS39685, SEEE1725_RS30030

Subsystem: Lipopolysaccharide biosynthesis